Lipopolysaccharide biosynthesis in Rhodococcoides fascians D188
Subsystem of KBase model GCF_001620305.1, a genome-scale metabolic model of Rhodococcoides fascians D188. It holds 16 reactions.
The model file names no subsystems; reactions are grouped by the subsystem or pathway that their identifiers have in BiGG, VMH, KEGG or MetaCyc, so a group may be only a fragment of its pathway.

1. (R)-3-Hydroxytetradecanoly-[acyl-carrier-protein]:UDP-N-acetyl-glucosamine 3-O-(3-hydroxytetradecanoyl)transferase (rxn06729_c0), EC 2.3.1.129
   UDP-N-acetylglucosamine + H+ + HMA => UDP-3-O-(beta-hydroxymyristoyl)-N-acetylglucosamine + ACP  (cytosol)

2. UDP-3-O-[(3R)-3-hydroxymyristoyl]-N-acetylglucosamine amidohydrolase (rxn03146_c0), EC 3.5.1.108
   H2O + UDP-3-O-(beta-hydroxymyristoyl)-N-acetylglucosamine => Acetate + UDP-3-O-(beta-hydroxymyristoyl)-D-glucosamine  (cytosol)

3. (3R)-3-hydroxymyristoyl-[acyl-carrier protein]:UDP-3-O-[(3R)-3-hydroxymyristoyl]-alpha-D-glucosamine N-acetyltransferase (rxn06723_c0), EC 2.3.1.191
   UDP-3-O-(beta-hydroxymyristoyl)-D-glucosamine + HMA => UDP-2,3-bis(3-hydroxytetradecanoyl)glucosamine + ACP  (cytosol)

4. UDP-2,3-bis[(3R)-3-hydroxymyristoyl]-alpha-D-glucosamine 2,3-bis[(3R)-3-hydroxymyristoyl]-beta-D-glucosaminyl 1-phosphate phosphohydrolase (rxn03130_c0), EC 3.6.1.54
   H2O + UDP-2,3-bis(3-hydroxytetradecanoyl)glucosamine => 2 H+ + UMP + Lipid X  (cytosol)

5. UDP-2,3-bis(3-hydroxytetradecanoyl)glucosamine:2,3-bis-(3-hydroxytetradecanoyl)-alpha-D-glucosaminyl-1-phosphate 2,3-bis(3-hydroxytetradecanoyl)-glucosaminyltransferase (rxn03159_c0), EC 2.4.1.182
   UDP-2,3-bis(3-hydroxytetradecanoyl)glucosamine + Lipid X => UDP + Lipid A disaccharide  (cytosol)

6. ATP:2,3,2',3'-tetrakis(3-hydroxytetradecanoyl)-D-glucosaminyl-beta-D-1,6-glucosaminyl-alpha-phosphate 4-O'-phosphotransferase (rxn03181_c0), EC 2.7.1.130
   ATP + Lipid A disaccharide => ADP + H+ + Lipid IV(A)  (cytosol)

7. CMP-3-deoxy-D-manno-oct-2-ulosonate:lipid IVA 3-deoxy-D-manno-oct-2-ulosonate transferase (rxn03182_c0), EC 2.4.99.12
   CMP-KDO + Lipid IV(A) => CMP + H+ + KDO-lipid IV(A)  (cytosol)

8. CMP-3-deoxy-D-manno-oct-2-ulosonate:(KDO)-lipid IVA 3-deoxy-D-manno-oct-2-ulosonate transferase (rxn03439_c0), EC 2.4.99.13
   CMP-KDO + KDO-lipid IV(A) => CMP + H+ + kdo2-lipid iva  (cytosol)

9. Endotoxin Synthesis (lauroyl transferase) (rxn06865_c0), EC 2.3.1.-, 2.3.1.241
   kdo2-lipid iva + Dodecanoyl-ACP => Lauroyl-KDO2-lipid IV(A) + ACP  (cytosol)

10. Endotoxin Synthesis (myristoyl transferase) (rxn06848_c0), EC 2.3.1.-
   Lauroyl-KDO2-lipid IV(A) + Myristoyl-ACP => kdo2-lipid a + ACP  (cytosol)

11. D-glycero-beta-D-manno-heptose-7-phosphate aldose-ketose-isomerase (rxn03917_c0), EC 5.3.1.28
   Sedoheptulose7-phosphate => D-Glycero-D-manno-heptose7-phosphate  (cytosol)

12. ATP:D-glycero-beta-D-manno-heptose 7-phosphate 1-phosphotransferase (rxn03918_c0), EC 2.7.1.167
   ATP + D-Glycero-D-manno-heptose7-phosphate => ADP + H+ + D-Glycero-D-manno-heptose1-7-bisphosphate  (cytosol)

13. D-glycero-beta-D-manno-heptose 1,7-bisphosphate 7-phosphohydrolase (rxn03919_c0), EC 3.1.3.82
   H2O + D-Glycero-D-manno-heptose1-7-bisphosphate => Phosphate + D-Glycero-D-manno-heptose1-phosphate  (cytosol)

14. ATP:D-glycero-beta-D-manno-heptose 1-phosphate adenylyltransferase (rxn03916_c0), EC 2.7.7.70
   ATP + D-Glycero-D-manno-heptose1-phosphate => PPi + ADP-D-glycero-D-manno-heptose  (cytosol)

15. ADP-D-glycero-D-manno-heptose 6-epimerase (rxn03511_c0), EC 5.1.3.20
   ADP-D-glycero-D-manno-heptose => ADP-L-glycero-D-manno-heptose  (cytosol)

16. CTP:3-deoxy-D-manno-octulosonate cytidylyltransferase (rxn02405_c0), EC 2.7.7.38
   CTP + KDO => PPi + H+ + CMP-KDO  (cytosol)